Propanoate metabolism in Enterococcus faecium E1573
Subsystem of AGORA2 Enterococcus faecium E1573, a genome-scale metabolic model of Enterococcus faecium E1573, version 2.01. It holds 4 reactions and 5 genes.

1. Acetoacetyl Coenzyme A:Acetate Coa-Transferase (AACOAT), EC 6.2.1.16
   Acetoacetate + ATP + CoA → Acetoacetyl-CoA + AMP + Diphosphate  (cytosol)
   Genes: (OI5_RS06265 or OI5_RS08635) and unknown gene
   Rhea 16120; KEGG R01357; MetaNetX MNXR95136

2. 2-Oxobutanoate formate lyase (OBTFL), EC 2.3.1.54
   2-Oxobutanoate + CoA → Formate + Propanoyl-CoA  (cytosol)
   Genes: OI5_RS15045
   MetaNetX MNXR3938

3. Phosphate acetyltransferase (PTA2), EC 2.3.1.8
   phosphate + Propanoyl-CoA → CoA + Propanoyl phosphate  (cytosol)
   Genes: OI5_RS09605
   MetaNetX MNXR4501

4. Propionate kinase (PPAKr), EC 2.7.2.1
   ADP + Propanoyl phosphate ⇌ ATP + Propionate  (cytosol)
   Genes: OI5_RS10815
   MetaNetX MNXR4375